One subsystem of iCZ946 (ecunha1996/model_analysis), a genome-scale metabolic model of an organism or community that the file does not name: 10 reactions and 10 genes.

1. acetyl-CoA synthetase, EC 6.2.1.1
   Acetate + ATP + CoA -> Acetyl-CoA + AMP + Diphosphate  (cytoplasm)
   Genes: maker_Scaffold_119-augustus-gene-0.91

2. pyruvate synthase, EC 1.2.7.1
   CoA + 2 Oxidized ferredoxin + Pyruvate -> Acetyl-CoA + CO2 + 2 Reduced ferredoxin + H+  (chloroplast)

3. malate dehydrogenase, chloroplast, EC 1.1.1.37
   H+ + NADH + Oxaloacetate -> L-Malate + NAD+  (chloroplast)
   Genes: maker_Scaffold_895-snap-gene-0.40

4. malate dehydrogenase, mitochondrial, EC 1.1.1.37
   H+ + NADH + Oxaloacetate <-> L-Malate + NAD+  (mitochondrion)
   Genes: maker_Scaffold_1124-augustus-gene-0.49

5. fumarate hydratase, EC 4.2.1.2
   Fumarate + H2O <-> L-Malate  (mitochondrion)
   Genes: maker_Scaffold_21-augustus-gene-0.94

6. malate dehydrogenase (NAD), EC 1.1.1.37
   H+ + NADH + Oxaloacetate <-> L-Malate + NAD+  (glyoxysome)
   Genes: maker_Scaffold_33-augustus-gene-0.119

7. Aconitate hydratase, mitochondrial, EC 4.2.1.3
   Citrate <-> Isocitrate  (mitochondrion)
   Genes: (genemark_Scaffold_2059-abinit-gene-0.4) or (augustus_masked_Scaffold_2192-abinit-gene-0.4)

8. isocitrate dehydrogenase (NADP), EC 1.1.1.42
   Isocitrate + NADP+ <-> 2-Oxoglutarate + CO2 + NADPH  (cytoplasm)
   Genes: maker_Scaffold_126-snap-gene-0.176

9. Isocitrate dehydrogenase (NADP+), reversible, EC 1.1.1.42
   Isocitrate + NADP+ <-> 2-Oxoglutarate + CO2 + NADPH  (chloroplast)
   Genes: maker_Scaffold_126-snap-gene-0.176

10. succinyl-CoA ligase (ADP-forming), EC 6.2.1.5
   ATP + CoA + H+ + Succinate -> ADP + Phosphate + Succinyl-CoA  (mitochondrion)
   Genes: maker_Scaffold_498-augustus-gene-0.16 and genemark_Scaffold_129-abinit-gene-0.9

Subsystem: CO2 fixation